NAD metabolism in uncultured Clostridium sp ERR1022438
Subsystem of AGORA2 uncultured Clostridium sp ERR1022438, a genome-scale metabolic model of uncultured Clostridium sp ERR1022438, version 2.01. It holds 14 reactions and 20 genes.

1. NAD diphosphatase (NADDP), EC 3.6.1.22, 3.6.1.9
   H2O + NAD+ -> AMP + 2 H+ + NMN  (cytosol)
   Genes: uncultured_Clostridium_sp_ERR1022438.RAST.CDS.2072

2. nicotinamide-nucleotide adenylyltransferase (NMNAT), EC 2.7.7.1, 2.7.7.18
   ATP + H+ + NMN -> NAD+ + Diphosphate  (cytosol)
   Genes: uncultured_Clostridium_sp_ERR1022438.RAST.CDS.1303 or uncultured_Clostridium_sp_ERR1022438.RAST.CDS.6172

3. Nicotinamide-D-Ribonucleotide Amidohydrolase (r0527), EC 3.5.1.42
   H2O + NMN <-> Ammonium + Nicotinate D-ribonucleotide  (cytosol)
   Genes: uncultured_Clostridium_sp_ERR1022438.RAST.CDS.4495 or uncultured_Clostridium_sp_ERR1022438.RAST.CDS.4635

4. Nicotinate-Nucleotide Adenylyltransferase (NNATr), EC 2.7.7.1, 2.7.7.18
   ATP + H+ + Nicotinate D-ribonucleotide -> Deamino-NAD+ + Diphosphate  (cytosol)
   Genes: uncultured_Clostridium_sp_ERR1022438.RAST.CDS.1303 or uncultured_Clostridium_sp_ERR1022438.RAST.CDS.6172

5. NAD synthase (nh3) (NADS1), EC 6.3.1.5, 6.3.5.1
   ATP + Deamino-NAD+ + Ammonium -> AMP + H+ + NAD+ + Diphosphate  (cytosol)
   Genes: uncultured_Clostridium_sp_ERR1022438.RAST.CDS.5739 or uncultured_Clostridium_sp_ERR1022438.RAST.CDS.460

6. Nicotinate-nucleotide dimethylbenzimidazole phosphoribosyltransferase (NNDMBRT), EC 2.4.2.21
   5,6-Dimethylbenzimidazole + Nicotinate D-ribonucleotide -> N1-(5-Phospho-alpha-D-ribosyl)-5,6-dimethylbenzimidazole + H+ + Nicotinate  (cytosol)
   Genes: uncultured_Clostridium_sp_ERR1022438.RAST.CDS.1269 or uncultured_Clostridium_sp_ERR1022438.RAST.CDS.4657

7. nicotinic acid mononucleotide pyrophosphorylase (NAMNPP), EC 6.3.4.21
   ATP + H2O + Nicotinate + 5-Phospho-alpha-D-ribose 1-diphosphate -> ADP + Nicotinate D-ribonucleotide + phosphate + Diphosphate  (cytosol)
   Genes: uncultured_Clostridium_sp_ERR1022438.RAST.CDS.3243 or uncultured_Clostridium_sp_ERR1022438.RAST.CDS.5304

8. Nicotinate D-Ribonucleotide Phosphohydrolase (NT5C), EC 3.1.3.-, 3.1.3.5
   H2O + Nicotinate D-ribonucleotide -> Nicotinate D-ribonucleoside + phosphate  (cytosol)
   Genes: uncultured_Clostridium_sp_ERR1022438.RAST.CDS.1666 or uncultured_Clostridium_sp_ERR1022438.RAST.CDS.2267

9. nucleotide phosphatase (NP1_r), EC 2.4.2.1
   H+ + Nicotinate + alpha-D-Ribose 1-phosphate <-> Nicotinate D-ribonucleoside + phosphate  (cytosol)
   Genes: uncultured_Clostridium_sp_ERR1022438.RAST.CDS.3445 or uncultured_Clostridium_sp_ERR1022438.RAST.CDS.209

10. NAPRTase (NAPRT), EC 2.4.2.11
   H+ + Nicotinate + 5-Phospho-alpha-D-ribose 1-diphosphate -> Nicotinate D-ribonucleotide + Diphosphate  (cytosol)
   Genes: uncultured_Clostridium_sp_ERR1022438.RAST.CDS.5304 or uncultured_Clostridium_sp_ERR1022438.RAST.CDS.3243

11. NAD Kinase (NADK), EC 2.7.1.23
   ATP + NAD+ -> ADP + H+ + NADP+  (cytosol)
   Genes: uncultured_Clostridium_sp_ERR1022438.RAST.CDS.3273 or uncultured_Clostridium_sp_ERR1022438.RAST.CDS.2779

12. NAD kinase (dTTP) (NADK2), EC 2.7.1.23
   dTTP + NAD+ -> dTDP + H+ + NADP+  (cytosol)
   Genes: uncultured_Clostridium_sp_ERR1022438.RAST.CDS.2779 or uncultured_Clostridium_sp_ERR1022438.RAST.CDS.3273

13. Purine-Nucleoside Phosphorylase (PNP), EC 2.4.2.-, 2.4.2.1
   phosphate + N-Ribosylnicotinamide <-> H+ + Nicotinamide + alpha-D-Ribose 1-phosphate  (cytosol)
   Genes: uncultured_Clostridium_sp_ERR1022438.RAST.CDS.2548 or (uncultured_Clostridium_sp_ERR1022438.RAST.CDS.209 or uncultured_Clostridium_sp_ERR1022438.RAST.CDS.3445)

14. nicotinamidase (NNAM), EC 3.5.1.19
   H2O + Nicotinamide -> Nicotinate + Ammonium  (cytosol)
   Genes: uncultured_Clostridium_sp_ERR1022438.RAST.CDS.1990 or uncultured_Clostridium_sp_ERR1022438.RAST.CDS.5332

Genes: uncultured_Clostridium_sp_ERR1022438.RAST.CDS.2072, uncultured_Clostridium_sp_ERR1022438.RAST.CDS.3273, uncultured_Clostridium_sp_ERR1022438.RAST.CDS.2779, uncultured_Clostridium_sp_ERR1022438.RAST.CDS.5739, uncultured_Clostridium_sp_ERR1022438.RAST.CDS.460, uncultured_Clostridium_sp_ERR1022438.RAST.CDS.3243, uncultured_Clostridium_sp_ERR1022438.RAST.CDS.5304, uncultured_Clostridium_sp_ERR1022438.RAST.CDS.1303, uncultured_Clostridium_sp_ERR1022438.RAST.CDS.6172, uncultured_Clostridium_sp_ERR1022438.RAST.CDS.1990, uncultured_Clostridium_sp_ERR1022438.RAST.CDS.5332, uncultured_Clostridium_sp_ERR1022438.RAST.CDS.1269, uncultured_Clostridium_sp_ERR1022438.RAST.CDS.4657, uncultured_Clostridium_sp_ERR1022438.RAST.CDS.3445, uncultured_Clostridium_sp_ERR1022438.RAST.CDS.209, uncultured_Clostridium_sp_ERR1022438.RAST.CDS.1666, uncultured_Clostridium_sp_ERR1022438.RAST.CDS.2267, uncultured_Clostridium_sp_ERR1022438.RAST.CDS.2548, uncultured_Clostridium_sp_ERR1022438.RAST.CDS.4495, uncultured_Clostridium_sp_ERR1022438.RAST.CDS.4635